Organism: Homo sapiens
Category: Metabolic

## Summary
A triglyceride (TG, triacylglycerol, TAG, or triacylglyceride) is an ester derived from glycerol and three fatty acids. Triglycerides are the main constituents of body fat in humans and other animals, as well as vegetable fat. They are also present in the blood to enable the bidirectional transference of adipose fat and blood glucose from the liver, and are a major component of human skin oils. (Wikipedia) De novo biosynthesis of triglycerides is also known as the phosphatidic acid pathway, and it is mainly associated with the liver and adipose tissue. All membrane-localized enzymes are coloured dark green in the image. First, dihydroxyacetone phosphate (or glycerone phosphate) from glycolysis is used by the cytosolic enzyme glycerol-3-phosphate dehydrogenase [NAD(+)] to synthesize sn-glycerol 3-phosphate. Second, the mitochondrial outer membrane enzyme glycerol-3-phosphate acyltransferase esterifies an acyl-group to the sn-1 position of sn-glycerol 3-phosphate to form 1-acyl-sn-glycerol 3-phosphate (lysophosphatidic acid or LPA). The next three steps are localized to the endoplasmic reticulum membrane. The enzyme 1-acyl-sn-glycerol-3-phosphate acyltransferase converts LPA into phosphatidic acid (1,2-diacyl-sn-glycerol 3-phosphate) by esterifying an acyl-group to the sn-2 position of the glycerol backbone. Next, magnesium-dependent phosphatidate phosphatase catalyzes the conversion of phosphatidic acid into diacylglycerol. Last, the enzyme diacylglycerol O-acyltransferase synthesizes triacylglycerol from diacylglycerol and a fatty acyl-CoA.

## Proteins
Glycerol-3-phosphate acyltransferase 1, mitochondrial (GPAM, Q9HCL2); Glycerol-3-phosphate dehydrogenase [NAD(+)], cytoplasmic (GPD1, P21695); 1-acyl-sn-glycerol-3-phosphate acyltransferase alpha (AGPAT1, Q99943); Diacylglycerol O-acyltransferase 1 (DGAT1, O75907); Phosphatidate phosphatase LPIN1 (LPIN1, Q14693)

## Metabolites
Arachidonyl-CoA; Coenzyme A; DG(14:1(9Z)/22:0/0:0); Dihydroxyacetone phosphate; Docosanoyl-CoA; Glycerol 3-phosphate; Hydrogen Ion; LPA(14:1(9Z)/0:0); Myristoleoyl-CoA; NAD; NADH; PA(14:1(9Z)/22:0); Phosphate; TG(14:1(9Z)/22:0/20:4(5Z,8Z,11Z,14Z)); Water

## Reactions
1. NADH + Dihydroxyacetone phosphate + Hydrogen Ion => NAD + Glycerol 3-phosphate; enzyme: Glycerol-3-phosphate dehydrogenase [NAD(+)], cytoplasmic (GPD1)
2. Myristoleoyl-CoA + Glycerol 3-phosphate => Coenzyme A + LPA(14:1(9Z)/0:0); enzyme: Glycerol-3-phosphate acyltransferase 1, mitochondrial (GPAM)
3. Docosanoyl-CoA + LPA(14:1(9Z)/0:0) => Coenzyme A + PA(14:1(9Z)/22:0); enzyme: 1-acyl-sn-glycerol-3-phosphate acyltransferase alpha (AGPAT1)
4. Water + PA(14:1(9Z)/22:0) => Phosphate + DG(14:1(9Z)/22:0/0:0); enzyme: Phosphatidate phosphatase LPIN1 (LPIN1)
5. Arachidonyl-CoA + DG(14:1(9Z)/22:0/0:0) => Coenzyme A + TG(14:1(9Z)/22:0/20:4(5Z,8Z,11Z,14Z)); enzyme: Diacylglycerol O-acyltransferase 1 (DGAT1)

## Linked pathways
Glycolysis via Dihydroxyacetone phosphate

## References
PMID 18238778, PMID 21873652, PMID 16214399, PMID 8944226, PMID 24549054, PMID 7772607, PMID 14702039, PMID 17974005

Pathway: De Novo Triacylglycerol Biosynthesis TG(14:1(9Z)/22:0/20:4(5Z,8Z,11Z,14Z)) (SMP0020749, PW021624)